1263051.0 (lanl/friendlyNets): Lysine biosynthesis
Organism: Bacteroides pectinophilus CAG:437
14 reactions and 10 genes.
The model file names no subsystems; reactions are grouped by the subsystem or pathway that their identifiers have in BiGG, VMH, KEGG or MetaCyc, so a group may be only a fragment of its pathway.

1. L-aspartate-4-semialdehyde hydro-lyase [adding pyruvate and cyclizing; (2S,4S)-4-hydroxy-2,3,4,5-tetrahydrodipicolinate-forming] (rxn40037_c0), EC 4.3.3.7
   Pyruvate + L-Aspartate4-semialdehyde <-> (2S,4S)-4-Hydroxy-2,3,4,5-tetrahydrodipicolinate + H2O + H+  (cytosol)
   Genes: CDD58182.1

2. 2,3,4,5-tetrahydrodipicolinate:NADP+ 4-oxidoreductase (rxn39452_c0)
   H2O + NADP + tetrahydrodipicolinate <-> NADPH + H+ + (2S,4S)-4-Hydroxy-2,3,4,5-tetrahydrodipicolinate  (cytosol)
   Genes: CDD58179.1

3. 2,3,4,5-tetrahydrodipicolinate:NAD+ 4-oxidoreductase (rxn39451_c0), EC 1.17.1.8
   H2O + NAD + tetrahydrodipicolinate <-> NADH + H+ + (2S,4S)-4-Hydroxy-2,3,4,5-tetrahydrodipicolinate  (cytosol)
   Genes: CDD58179.1

4. rxn03012 (rxn03012_c0), EC 3.5.99.-
   L-2-Amino-6-oxopimelate -> H2O + H+ + tetrahydrodipicolinate  (cytosol)

5. 2,3,4,5-Tetrahydrodipicolinate:NADP+ oxidoreductase (rxn02929_c0), EC 1.3.1.26
   NADP + tetrahydrodipicolinate <-> NADPH + H+ + Dihydrodipicolinate  (cytosol)
   Genes: CDD58179.1

6. Acetyl-CoA:L-2,3,4,5-tetrahydrodipicolinate N2-acetyltransferase (rxn03030_c0), EC 2.3.1.89
   H2O + Acetyl-CoA + tetrahydrodipicolinate -> CoA + L-2-Acetamido-6-oxopimelate  (cytosol)

7. Acetyl-L,L-diaminopimelate aminotransferase (rxn03086_c0), EC 2.6.1.-
   L-2-Acetamido-6-oxopimelate + L-Glutamate -> N-acetyl-LL-2,6-diaminopimelate + 2-Oxoglutarate  (cytosol)

8. N-Succinyl-L-2,6-diaminoheptanedioate:2-oxoglutarate amino-transferase (rxn03087_c0), EC 2.6.1.17
   N-Succinyl-L-2,6-diaminopimelate + 2-Oxoglutarate <-> N-Succinyl-L-2-amino-6-oxopimelate + L-Glutamate  (cytosol)
   Genes: CDD55632.1

9. LL-2,6-diaminoheptanedioate:2-oxoglutarate aminotransferase (rxn07441_c0), EC 2.6.1.83
   2-Oxoglutarate + LL-2,6-Diaminopimelate -> tetrahydrodipicolinate + H2O + L-Glutamate + H+  (cytosol)
   Genes: CDD58113.1

10. N6-Acetyl-LL-2,6-diaminoheptanedioate amidohydrolase (rxn01972_c0), EC 3.5.1.47
   H2O + N-acetyl-LL-2,6-diaminopimelate -> Acetate + LL-2,6-Diaminopimelate  (cytosol)

11. LL-2,6-Diaminoheptanedioate 2-epimerase (rxn01974_c0), EC 5.1.1.7
   LL-2,6-Diaminopimelate <-> meso-2,6-Diaminopimelate  (cytosol)
   Genes: CDD58114.1

12. UDP-N-acetylmuramoyl-L-alanyl-D-glutamate:(L)-meso-2,6-diaminoheptanedioate gamma-ligase (ADP-forming) (rxn02011_c0), EC 6.3.2.13
   UDP-N-acetylmuramoyl-L-alanyl-D-glutamate + ATP + meso-2,6-Diaminopimelate -> UDP-N-acetylmuramoyl-L-alanyl-D-gamma-glutamyl-meso-2-6-diaminopimelate + ADP + Phosphate + H+  (cytosol)
   Genes: CDD56579.1

13. UDP-N-acetylmuramoyl-L-alanyl-D-glutamyl-meso-2,6-diaminoheptanedioate:D-alanyl-D-alanine ligase(ADP-forming) (rxn03164_c0), EC 6.3.2.10, 6.3.2.15
   ATP + Ala-Ala + UDP-N-acetylmuramoyl-L-alanyl-D-gamma-glutamyl-meso-2-6-diaminopimelate -> ADP + Phosphate + H+ + UDP-N-acetylmuramoyl-L-alanyl-D-glutamyl-6-carboxy-L-lysyl-D-alanyl- D-alanine  (cytosol)
   Genes: CDD57321.1

14. meso-2,6-diaminoheptanedioate carboxy-lyase (L-lysine-forming) (rxn00313_c0), EC 4.1.1.20
   H+ + meso-2,6-Diaminopimelate -> CO2 + L-Lysine  (cytosol)
   Genes: CDD56861.1 or CDD57962.1 or CDD58151.1